One subsystem of AGORA2 Streptococcus mutans TCI 92, a genome-scale metabolic model of Streptococcus mutans TCI 92, version 2.01: 60 reactions and 34 genes.

1. R07384
   CMP + 2 H+ + Plasmenylethanolamine ⇌ 1-Alkenyl-2-acylglycerol + CDP-ethanolamine(1-)  (cytosol)
   Genes: WP_002262090.1 or K5K_RS0102035
   MetaNetX MNXR17268

2. CDP-glycerol polyglycerophosphate glycerophosphotransferase
   N-Acetyl-beta-D-mannosaminyl-1,4-N-acetyl-D- glucosaminyldiphosphoundecaprenol + 45 CDPglycerol ⇌ 45 CMP + 45 H+ + Prenol-45n teichoic acid  (cytosol)
   MetaNetX MNXR28650

3. D-alanine-polyphosphoribitol ligase
   45 D-alanine + 45 ATP + Prenol-45n teichoic acid → 45 AMP + 45 H2O + 45 Diphosphate + Prenol-45n teichoic acid-alanine substituted  (cytosol)
   Genes: K5K_RS0107650 and (K5K_RS0107640 or dltC [WP_002262584.1]) and K5K_RS0107635 and K5K_RS0107645
   MetaNetX MNXR28649

4. Teichoic acid D-alanine substituted export
   Peptidoglycan polymer (n-1 subunits) + Prenol-45n teichoic acid-alanine substituted ⇌ glycerol teichoic acid (n=45), linked, D-ala substituted + Undecaprenyl phosphate  (cytosol)
   MetaNetX MNXR28654

5. UDP-N-acetylglucosamine:undecaprenylphosphate N-acetylglucosamine -1-phosphate transferase, EC 2.7.8.33
   UDP-N-acetyl-alpha-D-glucosamine(2-) + Undecaprenyl phosphate → UMP + Undecaprenyl diphospho N-acetyl-glucosamine  (cytosol)
   Genes: K5K_RS0101060
   MetaNetX MNXR81467

6. Minor teichoic acid synthesis (n=30)
   H2O + 30 UDP-N-acetyl-D-galactosamine(2-) + 30 UDPglucose ⇌ minor teichoic acid (acetylgalactosamine glucose phosphate, n=30) + 30 UDP + 30 UMP  (cytosol)
   MetaNetX MNXR84311

7. phospho-N-acetylmuramoyl-pentapeptide-transferase (gamma-glutamate), EC 2.7.8.13
   UDP-N-acetylmuramoyl-L-alanyl-gamma-D-glutamyl-L-lysyl-D-alanyl-D-alanine + Undecaprenyl phosphate → Undecaprenyl-diphospho-N-acetylmuramoyl-L-alanyl-gamma-D-glutamyl-L-lysyl-D-alanyl-D-alanine + UMP  (cytosol)
   Genes: K5K_RS0102035 or WP_002262090.1
   MetaNetX MNXR55822

8. UDP-N-acetylglucosamine-N-acetylmuramyl-(pentapeptide)pyrophosphoryl-undecaprenol N-acetylglucosamine transferase, EC 2.4.1.227
   Undecaprenyl-diphospho-N-acetylmuramoyl-L-alanyl-gamma-D-glutamyl-L-lysyl-D-alanyl-D-alanine + UDP-N-acetyl-alpha-D-glucosamine(2-) → H+ + Undecaprenyl-diphospho-N-acetylmuramoyl-(N-acetylglucosamine)-L-alanyl-gamma-D-glutamyl-L-lysyl-D-alanyl-D-alanine + UDP  (cytosol)
   Genes: I6L88_RS06330 [WP_002262066.1] or K5K_RS0102465
   MetaNetX MNXR55984

9. glutamine synthetase (uaaGgla), EC 6.3.1.2
   ATP + Ammonium + Undecaprenyl-diphospho-N-acetylmuramoyl-(N-acetylglucosamine)-L-alanyl-gamma-D-glutamyl-L-lysyl-D-alanyl-D-alanine → ADP + H+ + phosphate + Undecaprenyl-diphospho-N-acetylmuramoyl-(N-acetylglucosamine)-L-alanyl-D-isoglutaminyl-L-lysyl-D-alanyl-D-alanine  (cytosol)
   Genes: K5K_RS0101620
   MetaNetX MNXR83020

10. phospho-N-acetylmuramoyl-pentapeptide-transferase (meso-2,6-diaminopimelate), EC 2.7.8.13
   Undecaprenyl phosphate + UDP-N-acetylmuramoyl-L-alanyl-D-glutamyl-meso-2,6-diaminopimeloyl-D-alanyl-D-alanine → Undecaprenyl-diphospho-N-acetylmuramoyl-L-alanyl-D-glutamyl-meso-2,6-diaminopimeloyl-D-alanyl-D-alanine + UMP  (cytosol)
   Genes: WP_002262090.1 or K5K_RS0102035
   MetaNetX MNXR4101

11. UDP-N-acetylglucosamine-N-acetylmuramyl-(pentapeptide)pyrophosphoryl-undecaprenol N-acetylglucosamine transferase, EC 2.4.1.227
   UDP-N-acetyl-alpha-D-glucosamine(2-) + Undecaprenyl-diphospho-N-acetylmuramoyl-L-alanyl-D-glutamyl-meso-2,6-diaminopimeloyl-D-alanyl-D-alanine → H+ + Undecaprenyl-diphospho-N-acetylmuramoyl-(N-acetylglucosamine)-L-ala-D-glu-meso-2,6-diaminopimeloyl-D-ala-D-ala + UDP  (cytosol)
   Genes: I6L88_RS06330 [WP_002262066.1] or K5K_RS0102465
   MetaNetX MNXR55985

12. glutamine synthetase (uaagmda), EC 6.3.1.2
   ATP + Ammonium + Undecaprenyl-diphospho-N-acetylmuramoyl-(N-acetylglucosamine)-L-ala-D-glu-meso-2,6-diaminopimeloyl-D-ala-D-ala → ADP + H+ + phosphate + Undecaprenyl-diphospho-N-acetylmuramoyl-(N-acetylglucosamine)-L-alanyl-D-glutaminyl-meso-2,6-diaminopimeloyl-D-alanyl-D-alanine  (cytosol)
   Genes: K5K_RS0101620
   MetaNetX MNXR83021

13. Peptidoglycan subunit synthesis
   Peptidoglycan polymer (n-1 subunits) + H+ + Undecaprenyl-diphospho-N-acetylmuramoyl-(N-acetylglucosamine)-L-ala-D-glu-meso-2,6-diaminopimeloyl-D-ala-D-ala → Peptidoglycan polymer (n subunits) + CO2 + Undecaprenyl diphosphate  (cytosol)
   Genes: K5K_RS0102085 or K5K_RS0108815 or K5K_RS0109005
   MetaNetX MNXR67415

14. undecaprenyl-diphosphatase, EC 3.6.1.27
   H2O + Undecaprenyl diphosphate → H+ + phosphate + Undecaprenyl phosphate  (cytosol)
   Genes: WP_002262750.1 or K5K_RS0101050
   MetaNetX MNXR55989

15. Teichoic acid glucose substituted export
   Peptidoglycan polymer (n-1 subunits) + Prenol-45n teichoic acid-glucose substituted ⇌ glycerol teichoic acid (n=45), linked, glucose substituted + Undecaprenyl phosphate  (cytosol)
   MetaNetX MNXR28653

16. Teichoic acid unsubstituted export
   Peptidoglycan polymer (n-1 subunits) + Prenol-45n teichoic acid ⇌ glycerol teichoic acid (n=45), linked, unsubstituted + Undecaprenyl phosphate  (cytosol)
   MetaNetX MNXR28652

17. Polyglycerol-phosphate alpha-glucosyltransferase
   Prenol-45n teichoic acid + 45 UDPglucose ⇌ 45 H+ + Prenol-45n teichoic acid-glucose substituted + 45 UDP  (cytosol)
   MetaNetX MNXR80491

18. Ethanolamine ammonia-lyase, EC 4.3.1.7
   Ethanolamine → Acetaldehyde + Ammonium  (cytosol)
   Genes: WP_002263398.1 or K5K_RS0100295
   Rhea 15316; KEGG R00749; MetaNetX MNXR97968

19. glucosamine-1-phosphate N-acetyltransferase, EC 2.3.1.157
   Acetyl-CoA + D-Glucosamine 1-phosphate → N-Acetyl-D-glucosamine 1-phosphate + CoA + H+  (cytosol)
   Genes: K5K_RS0107380 and K5K_RS0107380
   MetaNetX MNXR2417

20. glutamine synthetase (uaaAgld), EC 6.3.1.2
   ATP + Ammonium + Undecaprenyl-diphospho-N-acetylmuramoyl-(N-acetylglucosamine)-L-alanyl-D-glutamyl-L-lysyl-D-alanyl-D-alanine → ADP + H+ + phosphate + Undecaprenyl-diphospho-N-acetylmuramoyl-(N-acetylglucosamine)-L-alanyl-D-glutaminyl-L-lysyl-D-alanyl-D-alanine  (cytosol)
   Genes: K5K_RS0101620
   MetaNetX MNXR83019

21. Hexadecanoyl(palmitoyl)-glycerol-3-phosphate O-acyltransferase
   Glycerol 3-phosphate + fa6coa,Iso-C16:0 CoA Isohexadecanoyl-CoA ⇌ 1-hexadecanoyl-sn-glycerol 3-phosphate + CoA  (cytosol)
   Genes: WP_002263268.1 or (K5K_RS0100145 and K5K_RS0105490)
   MetaNetX MNXR80496

22. isoheptadecanoyl-UDP-glucosyltransferase (monoglucosyl)
   1,2-Diisoheptadecanoyl-sn-glycerol + UDPglucose ⇌ H+ + Monoglucosyl-1,2 diisoheptadecanoylglycerol + UDP  (cytosol)
   MetaNetX MNXR80528

23. isoheptadecanoyl-UDP-glucosyltransferase (diglucosyl)
   Monoglucosyl-1,2 diisoheptadecanoylglycerol + UDPglucose ⇌ Diglucosyl-1,2 diisoheptadecanoylglycerol + H+ + UDP  (cytosol)
   MetaNetX MNXR80519

24. isoheptadecanoyl-lipoteichoic acid synthesis (n=24), linked, unsubstituted, EC 2.7.8.12
   24 CDPglycerol + Diglucosyl-1,2 diisoheptadecanoylglycerol ⇌ 24 CMP + 24 H+ + Isoheptadecanoyllipoteichoic acid (n=24), linked, unsubstituted  (cytosol)
   MetaNetX MNXR28749

25. Isoheptadecanoyl-lipoteichoic acid synthesis n=24 linked glucose substituted
   Isoheptadecanoyllipoteichoic acid (n=24), linked, unsubstituted + 24 UDPglucose ⇌ 24 H+ + Isoheptadecanoyllipoteichoic acid (n=24), linked, glucose substituted + 24 UDP  (cytosol)
   MetaNetX MNXR80537

26. Isoheptadecanoyl-lipoteichoic acid synthesis n=24 unlinked D-alanine substituted
   24 D-alanine + 24 ATP + Isoheptadecanoyllipoteichoic acid (n=24), linked, unsubstituted → 24 AMP + 24 H2O + Isoheptadecanoyllipoteichoic acid (n=24), linked, D-alanine substituted + 24 Diphosphate  (cytosol)
   Genes: K5K_RS0107635
   MetaNetX MNXR28776

27. isoheptadecanoyl-lipoteichoic acid synthesis (n=24), linked, N-acetylglucosamine substituted, EC 2.7.8.-
   Isoheptadecanoyllipoteichoic acid (n=24), linked, unsubstituted + 24 UDP-N-acetyl-alpha-D-glucosamine(2-) ⇌ 24 H+ + Isoheptadecanoyllipoteichoic acid (n=24), linked, N-acetyl-D-glucosamine + 24 UDP  (cytosol)
   Genes: K5K_RS0101060
   MetaNetX MNXR67457

28. phosphoglucosamine mutase, EC 5.4.2.10
   D-Glucosamine 1-phosphate ⇌ D-Glucosamine 6-phosphate  (cytosol)
   Genes: K5K_RS0106425 or WP_002263114.1
   MetaNetX MNXR4183

29. Stearoyl-glycerol-3-phosphate O-acyltransferase
   Glycerol 3-phosphate + Stearoyl-CoA (n-C18:0CoA) → 1-octadecanoyl-sn-glycerol 3-phosphate + CoA  (cytosol)
   Genes: WP_002263268.1 or (K5K_RS0100145 and K5K_RS0105490)
   MetaNetX MNXR92341

30. Stearoyl-UDP-glucosyltransferase monoglucosyl
   1,2-Diacyl-sn-glycerol (dioctadecanoyl, n-C18:0) + UDPglucose → H+ + Monoglucosyl-1,2 distearoylglycerol + UDP  (cytosol)
   MetaNetX MNXR94335

31. Stearoyl-UDP-glucosyltransferase diglucosyl
   Monoglucosyl-1,2 distearoylglycerol + UDPglucose → Diglucosyl-1,2 distearoylglycerol + H+ + UDP  (cytosol)
   MetaNetX MNXR80518

32. stearoyl-lipoteichoic acid synthesis (n=24), linked, unsubstituted, EC 2.7.8.12
   24 CDPglycerol + Diglucosyl-1,2 distearoylglycerol ⇌ 24 CMP + 24 H+ + Stearoyllipoteichoic acid (n=24), linked, unsubstituted  (cytosol)
   MetaNetX MNXR28748

33. Stearoyl-lipoteichoic acsd synthesis n=24 linked glucose substituted
   Stearoyllipoteichoic acid (n=24), linked, unsubstituted + 24 UDPglucose ⇌ 24 H+ + Stearoyllipoteichoic acid (n=24), linked, glucose substituted + 24 UDP  (cytosol)
   MetaNetX MNXR80536

34. Stearoyl-lipoteichoic acid synthesis n=24 unlinked D-alanine substituted
   24 D-alanine + 24 ATP + Stearoyllipoteichoic acid (n=24), linked, unsubstituted → 24 AMP + 24 H2O + 24 Diphosphate + Stearoyllipoteichoic acid (n=24), linked, D-alanine substituted  (cytosol)
   Genes: K5K_RS0107635
   MetaNetX MNXR28775

35. stearoyl-lipoteichoic acid synthesis (n=24), linked, N-acetylglucosamine substituted, EC 2.7.8.-
   Stearoyllipoteichoic acid (n=24), linked, unsubstituted + 24 UDP-N-acetyl-alpha-D-glucosamine(2-) ⇌ 24 H+ + Stearoyllipoteichoic acid (n=24), linked, N-acetyl-D-glucosamine + 24 UDP  (cytosol)
   Genes: K5K_RS0101060
   MetaNetX MNXR67456

36. Tetradecanoyl-CoA(myristoyl)-glycerol-3-phosphate O-acyltransferase
   Glycerol 3-phosphate + Tetradecanoyl-CoA (n-C14:0CoA) ⇌ 1-tetradecanoyl-sn-glycerol 3-phosphate + CoA  (cytosol)
   Genes: WP_002263268.1 or (K5K_RS0100145 and K5K_RS0105490)
   MetaNetX MNXR28660

37. DTDP-4-Dehydrorhamnose 3, 5-Epimerase, EC 5.1.3.13
   dTDP-4-dehydro-6-deoxy-alpha-D-glucose(2-) → dTDP-4-dehydro-6-deoxy-L-mannose(2-)  (cytosol)
   Genes: WP_002263085.1 or K5K_RS0106575
   MetaNetX MNXR74752

38. anteisoheptadecanoyl-lipoteichoic acid synthesis (n=24), linked, unsubstituted, EC 2.7.8.12
   24 CDPglycerol + Diglucosyl-1,2 dianteisoheptadecanoylglycerol ⇌ Anteisoheptadecanoyllipoteichoic acid (n=24), linked, unsubstituted + 24 CMP + 24 H+  (cytosol)
   MetaNetX MNXR28750

39. Anteisoheptadecanoyl-lipoteichoic acid synthesis n=24 linked glucose substituted
   Anteisoheptadecanoyllipoteichoic acid (n=24), linked, unsubstituted + 24 UDPglucose ⇌ Anteisoheptadecanoyllipoteichoic acid (n=24), linked, glucose substituted + 24 H+ + 24 UDP  (cytosol)
   MetaNetX MNXR80538

40. Anteisoheptadecanoyl-lipoteichoic acid synthesis n=24 unlinked D-alanine substituted
   Anteisoheptadecanoyllipoteichoic acid (n=24), linked, unsubstituted + 24 D-alanine + 24 ATP → Anteisoheptadecanoyllipoteichoic acid (n=24), linked, D-alanine substituted + 24 AMP + 24 H2O + 24 Diphosphate  (cytosol)
   Genes: K5K_RS0107635
   MetaNetX MNXR28777

41. anteisoheptadecanoyl-lipoteichoic acid synthesis (n=24), linked, N-acetylglucosamine substituted, EC 2.7.8.-
   Anteisoheptadecanoyllipoteichoic acid (n=24), linked, unsubstituted + 24 UDP-N-acetyl-alpha-D-glucosamine(2-) ⇌ Anteisoheptadecanoyllipoteichoic acid (n=24), linked, N-acetyl-D-glucosamine + 24 H+ + 24 UDP  (cytosol)
   Genes: K5K_RS0101060
   MetaNetX MNXR67458

42. Myristoyl-lipoteichoic acid synthesis n=24 unlinked D-alanine substituted
   24 D-alanine + 24 ATP + Myristoyllipoteichoic acid (n=24), linked, unsubstituted → 24 AMP + 24 H2O + Myristoyllipoteichoic acid (n=24), linked, D-alanine substituted + 24 Diphosphate  (cytosol)
   Genes: K5K_RS0107635
   MetaNetX MNXR94336

43. Palmitoyl-lipoteichoic acid synthesis n=24 unlinked D-alanine substituted
   24 D-alanine + 24 ATP + Palmitoyllipoteichoic acid (n=24), linked, unsubstituted → 24 AMP + 24 H2O + Palmitoyllipoteichoic acid (n=24), linked, D-alanine substituted + 24 Diphosphate  (cytosol)
   Genes: K5K_RS0107635
   MetaNetX MNXR28773

44. Anteisopentadecanoyl-lipoteichoic acid synthesis n=24 unlinked D-alanine substituted
   Anteisopentadecanoyllipoteichoic acid (n=24), linked, unsubstituted + 24 D-alanine + 24 ATP → Anteisopentadecanoyllipoteichoic acid (n=24), linked, D-alanine substituted + 24 AMP + 24 H2O + 24 Diphosphate  (cytosol)
   Genes: K5K_RS0107635
   MetaNetX MNXR80543

45. Isotetradecanoyl-lipoteichoic acid synthesis n=24 unlinked D-alanine substituted
   24 D-alanine + 24 ATP + Isotetradecanoyllipoteichoic acid (n=24), linked, unsubstituted → 24 AMP + 24 H2O + Isotetradecanoyllipoteichoic acid (n=24), linked, D-alanine substituted + 24 Diphosphate  (cytosol)
   Genes: K5K_RS0107635
   MetaNetX MNXR28778

46. Isopentadecanoyl-lipoteichoic acid synthesis n=24 unlinked D-alanine substituted
   24 D-alanine + 24 ATP + Isopentadecanoyllipoteichoic acid (n=24), linked, unsubstituted → 24 AMP + 24 H2O + Isopentadecanoyllipoteichoic acid (n=24), linked, D-alanine substituted + 24 Diphosphate  (cytosol)
   Genes: K5K_RS0107635
   MetaNetX MNXR28779

47. Isohexadecanoyl-lipoteichoic acid synthesis n=24 unlinked D-alanine substituted
   24 D-alanine + 24 ATP + Isohexadecanoyllipoteichoic acid (n=24), linked, unsubstituted → 24 AMP + 24 H2O + Isohexadecanoyllipoteichoic acid (n=24), linked, D-alanine substituted + 24 Diphosphate  (cytosol)
   Genes: K5K_RS0107635
   MetaNetX MNXR28781

48. myristoyl-lipoteichoic acid synthesis (n=24), linked, N-acetylglucosamine substituted, EC 2.7.8.-
   Myristoyllipoteichoic acid (n=24), linked, unsubstituted + 24 UDP-N-acetyl-alpha-D-glucosamine(2-) ⇌ 24 H+ + Myristoyllipoteichoic acid (n=24), linked, N-acetyl-D-glucosamine + 24 UDP  (cytosol)
   Genes: K5K_RS0101060
   MetaNetX MNXR67455

49. palmitoyl-lipoteichoic acid synthesis (n=24), linked, N-acetylglucosamine substituted, EC 2.7.8.-
   Palmitoyllipoteichoic acid (n=24), linked, unsubstituted + 24 UDP-N-acetyl-alpha-D-glucosamine(2-) ⇌ 24 H+ + Palmitoyllipoteichoic acid (n=24), linked, N-acetyl-D-glucosamine + 24 UDP  (cytosol)
   Genes: K5K_RS0101060
   MetaNetX MNXR67454

50. anteisopentadecanoyl-lipoteichoic acid synthesis (n=24), linked, N-acetylglucosamine substituted, EC 2.7.8.-
   Anteisopentadecanoyllipoteichoic acid (n=24), linked, unsubstituted + 24 UDP-N-acetyl-alpha-D-glucosamine(2-) ⇌ Anteisopentadecanoyllipoteichoic acid (n=24), linked, N-acetyl-D-glucosamine + 24 H+ + 24 UDP  (cytosol)
   Genes: K5K_RS0101060
   MetaNetX MNXR67461

51. isotetradecanoyl-lipoteichoic acid synthesis (n=24), linked, N-acetylglucosamine substituted, EC 2.7.8.-
   Isotetradecanoyllipoteichoic acid (n=24), linked, unsubstituted + 24 UDP-N-acetyl-alpha-D-glucosamine(2-) ⇌ 24 H+ + Isotetradecanoyllipoteichoic acid (n=24), linked, N-acetyl-D-glucosamine + 24 UDP  (cytosol)
   Genes: K5K_RS0101060
   MetaNetX MNXR67459

52. isopentadecanoyl-lipoteichoic acid synthesis (n=24), linked, N-acetylglucosamine substituted, EC 2.7.8.-
   Isopentadecanoyllipoteichoic acid (n=24), linked, unsubstituted + 24 UDP-N-acetyl-alpha-D-glucosamine(2-) ⇌ 24 H+ + Isopentadecanoyllipoteichoic acid (n=24), linked, N-acetyl-D-glucosamine + 24 UDP  (cytosol)
   Genes: K5K_RS0101060
   MetaNetX MNXR67460

53. isohexadecanoyl-lipoteichoic acid synthesis (n=24), linked, N-acetylglucosamine substituted, EC 2.7.8.-
   Isohexadecanoyllipoteichoic acid (n=24), linked, unsubstituted + 24 UDP-N-acetyl-alpha-D-glucosamine(2-) ⇌ 24 H+ + Isohexadecanoyllipoteichoic acid (n=24), linked, N-acetyl-D-glucosamine + 24 UDP  (cytosol)
   Genes: K5K_RS0101060
   MetaNetX MNXR67462

54. UDP-N-acetylenolpyruvoylglucosamine reductase, EC 1.1.1.158
   H+ + NADPH + UDP-N-acetyl-3-O-(1-carboxyvinyl)-D-glucosamine → NADP+ + UDP-N-acetylmuramate  (cytosol)
   Genes: K5K_RS0104345 or WP_002279647.1
   MetaNetX MNXR55988

55. UDP-N-acetylmuramoyl-L-alanine synthetase, EC 6.3.2.8
   L-alanine + ATP + UDP-N-acetylmuramate → ADP + H+ + phosphate + UDP-N-acetylmuramoyl-L-alanine  (cytosol)
   Genes: K5K_RS0107835
   MetaNetX MNXR55986

56. UDP-N-acetylmuramoyl-L-alanyl-D-glutamate synthetase, EC 6.3.2.9
   ATP + D-Glutamate + UDP-N-acetylmuramoyl-L-alanine → ADP + H+ + phosphate + UDP-N-acetylmuramoyl-L-alanyl-D-glutamate  (cytosol)
   Genes: K5K_RS0102460 or WP_002262065.1
   MetaNetX MNXR5205

57. UDP-N-acetylmuramoyl-L-alanyl-D-glutamate:L-lysine ligase
   ATP + L-lysine + UDP-N-acetylmuramoyl-L-alanyl-D-glutamate ⇌ ADP + H+ + phosphate + UDP-N-acetylmuramoyl-L-alanyl-alpha-D-glutamyl-L-lysine  (cytosol)
   Genes: K5K_RS0101390 or WP_002268013.1

58. UDP-N-acetylmuramoyl-L-alanyl-D-glutamyl-meso-2,6-diaminopimelate synthetase, EC 6.3.2.13
   meso-2,6-Diaminoheptanedioate + ATP + UDP-N-acetylmuramoyl-L-alanyl-D-glutamate → ADP + H+ + phosphate + UDP-N-acetylmuramoyl-L-alanyl-D-gamma-glutamyl-meso-2,6-diaminopimelate  (cytosol)
   MetaNetX MNXR5186

59. UDP-N-acetylmuramoyl-L-alanyl-D-glutamyl-meso-2,6-diaminopimeloyl-D-alanyl-D-alanine synthetase, EC 6.3.2.15
   D-Alanyl-D-alanine + ATP + UDP-N-acetylmuramoyl-L-alanyl-D-gamma-glutamyl-meso-2,6-diaminopimelate → ADP + H+ + phosphate + UDP-N-acetylmuramoyl-L-alanyl-D-glutamyl-meso-2,6-diaminopimeloyl-D-alanyl-D-alanine  (cytosol)
   MetaNetX MNXR5251

60. Undecaprenyl diphosphate synthase, EC 2.5.1.31
   Farnesyl diphosphate + 8 Isopentenyl diphosphate → 8 Diphosphate + Undecaprenyl diphosphate  (cytosol)
   Genes: K5K_RS0108080
   MetaNetX MNXR55990

Subsystem: Cell wall biosynthesis